One subsystem of AGORA 1.03 Clostridium scindens ATCC 35704, a genome-scale metabolic model of Clostridium scindens ATCC 35704: 12 reactions and 9 genes.

1. DCMP Deaminase, EC 3.5.4.12
   dCMP + Water + proton ⇌ dUMP + Ammonium  (cytosol)
   Genes: 411468.9.peg.2682

2. 5-Nucleotidase (dUMP), EC 3.1.3.5, 3.1.3.89
   dUMP + Water → Deoxyuridine + hydrogenphosphate  (cytosol)
   Genes: 411468.9.peg.562

3. Deoxycytidine Deaminase, EC 3.5.4.5
   Deoxycytidine + Water + proton → Deoxyuridine + Ammonium  (cytosol)
   Genes: 411468.9.peg.1389

4. Dihydropyrimidinase (5, 6-Dihydrouracil), EC 3.5.2.2
   5,6-dihydrouracil + Water → N-carbamoyl-beta-alaninate + proton  (cytosol)
   Genes: 411468.9.peg.2780

5. Dihydropyrimidinase (Dihydrothymine), EC 3.5.2.2
   5,6-dihydrothymine + Water → 3-Ureidoisobutyrate + proton  (cytosol)
   Genes: 411468.9.peg.2780

6. DUTP Diphosphatase, EC 3.6.1.-, 3.6.1.23, 3.6.1.9
   dUTP + Water → dUMP + proton + Diphosphate  (cytosol)
   Genes: 411468.9.peg.1581 or 411468.9.peg.1735

7. 5-Nucleotidase (CMP), EC 3.1.3.5, 3.1.3.91
   CMP + Water → Cytidine + hydrogenphosphate  (cytosol)

8. Cytidine Deaminase, EC 3.5.4.5
   Cytidine + Water + proton → Ammonium + Uridine  (cytosol)
   Genes: 411468.9.peg.1389

9. Pyrimidine-Nucleoside Phosphorylase (Uracil), EC 2.4.2.2, 2.4.2.3
   hydrogenphosphate + Uridine ⇌ alpha-D-Ribose 1-phosphate + uracil  (cytosol)
   Genes: 411468.9.peg.1073 or 411468.9.peg.1392

10. 5-Nucleotidase (dTMP), EC 3.1.3.35, 3.1.3.5, 3.1.3.89
   dTMP + Water → hydrogenphosphate + Thymidine  (cytosol)

11. P1,P4-Bis(5-nucleosyl)-tetraphosphate nucleotidohydrolase
   Water + P1,P4-Bis(5-uridyl) tetraphosphate; UppppU ⇌ 2 proton + UMP + UTP  (cytosol)
   Genes: 411468.9.peg.2696

12. 5-Nucleotidase (UMP), EC 3.1.3.5
   Water + UMP → hydrogenphosphate + Uridine  (cytosol)

Subsystem: Pyrimidine catabolism